2-Oxocarboxylic acid metabolism - Acetobacter aceti
KEGG pathway aace01210
Organism: Acetobacter aceti (Prokaryotes > Bacteria > Alphaproteobacteria > Acetobacter)
The steps and any description are KEGG's general ones. This genome's genes are matched to them by orthology.
Class: Pathway map

Valine/isoleucine biosynthesis, pyruvate => valine / 2-oxobutanoate => isoleucine (module M00019, complete in this genome)
(1) Pyruvate => (S)-2-Acetolactate. (S)-2-Acetolactate + CO2 <=> 2 Pyruvate (R00226, EC 2.2.1.6). Catalysed by acetolactate synthase I/II/III large subunit: A0U92_01370, A0U92_13865; acetolactate synthase I/III small subunit: A0U92_01375.
(2) (S)-2-Acetolactate <=> 3-Hydroxy-3-methyl-2-oxobutanoic acid (R05071, EC 1.1.1.86). Catalysed by ketol-acid reductoisomerase: A0U92_01380.
(3) 3-Hydroxy-3-methyl-2-oxobutanoic acid => (R)-2,3-Dihydroxy-3-methylbutanoate. (R)-2,3-Dihydroxy-3-methylbutanoate + NADP+ <=> 3-Hydroxy-3-methyl-2-oxobutanoic acid + NADPH + H+ (R04440, EC 1.1.1.86). Catalysed by ketol-acid reductoisomerase: A0U92_01380.
* Alternative to steps 2-3: (S)-2-Acetolactate => (R)-2,3-Dihydroxy-3-methylbutanoate. (R)-2,3-Dihydroxy-3-methylbutanoate + NADP+ <=> (S)-2-Acetolactate + NADPH + H+ (R04439, EC 1.1.1.86). Catalysed by ketol-acid reductoisomerase: A0U92_01380.
(4) (R)-2,3-Dihydroxy-3-methylbutanoate => 3-Methyl-2-oxobutanoic acid. (R)-2,3-Dihydroxy-3-methylbutanoate <=> 3-Methyl-2-oxobutanoic acid + H2O (R04441, EC 4.2.1.9). Catalysed by dihydroxy-acid dehydratase: A0U92_00345.
(5) 3-Methyl-2-oxobutanoic acid <=> L-Valine. L-Valine + 2-Oxoglutarate <=> 3-Methyl-2-oxobutanoic acid + L-Glutamate (R01214, EC 2.6.1.42). Catalysed by branched-chain amino acid aminotransferase: A0U92_08540.
(6) New starting compound: 2-Oxobutanoate => (S)-2-Aceto-2-hydroxybutanoate. Pyruvate + 2-Oxobutanoate <=> (S)-2-Aceto-2-hydroxybutanoate + CO2 (R08648, EC 2.2.1.6). Catalysed by acetolactate synthase I/II/III large subunit: A0U92_01370, A0U92_13865; acetolactate synthase I/III small subunit: A0U92_01375.
(7) (S)-2-Aceto-2-hydroxybutanoate <=> (R)-3-Hydroxy-3-methyl-2-oxopentanoate (R05069, EC 1.1.1.86). Catalysed by ketol-acid reductoisomerase: A0U92_01380.
(8) (R)-3-Hydroxy-3-methyl-2-oxopentanoate => (R)-2,3-Dihydroxy-3-methylpentanoate. (R)-2,3-Dihydroxy-3-methylpentanoate + NADP+ <=> (R)-3-Hydroxy-3-methyl-2-oxopentanoate + NADPH + H+ (R05068, EC 1.1.1.86). Catalysed by ketol-acid reductoisomerase: A0U92_01380.
(9) (R)-2,3-Dihydroxy-3-methylpentanoate => (S)-3-Methyl-2-oxopentanoic acid. (R)-2,3-Dihydroxy-3-methylpentanoate <=> (S)-3-Methyl-2-oxopentanoic acid + H2O (R05070, EC 4.2.1.9). Catalysed by dihydroxy-acid dehydratase: A0U92_00345.
(10) (S)-3-Methyl-2-oxopentanoic acid <=> L-Isoleucine. L-Isoleucine + 2-Oxoglutarate <=> (S)-3-Methyl-2-oxopentanoic acid + L-Glutamate (R02199, EC 2.6.1.42). Catalysed by branched-chain amino acid aminotransferase: A0U92_08540.

Citrate cycle, first carbon oxidation, oxaloacetate => 2-oxoglutarate (module M00010, complete in this genome)
(1) Oxaloacetate + Acetyl-CoA => Citrate. Citrate + CoA <=> Acetyl-CoA + H2O + Oxaloacetate (R00351, EC 2.3.3.1, 2.3.3.5). Catalysed by citrate synthase: gltA (A0U92_09010); 2-methylcitrate synthase: A0U92_06770.
(2) Citrate => Isocitrate. Citrate <=> cis-Aconitate + H2O (R01325, EC 4.2.1.3). Catalysed by aconitate hydratase: A0U92_09880; aconitate hydratase 2 / 2-methylisocitrate dehydratase: A0U92_06420. Then: Isocitrate <=> cis-Aconitate + H2O (R01900, EC 4.2.1.3). Catalysed by aconitate hydratase: A0U92_09880; aconitate hydratase 2 / 2-methylisocitrate dehydratase: A0U92_06420. Alternatively: Citrate <=> Isocitrate (R01324, EC 4.2.1.3). Catalysed by aconitate hydratase: A0U92_09880; aconitate hydratase 2 / 2-methylisocitrate dehydratase: A0U92_06420.
(3) Isocitrate => 2-Oxoglutarate. Isocitrate + NADP+ <=> Oxalosuccinate + NADPH + H+ (R01899, EC 1.1.1.42). Catalysed by isocitrate dehydrogenase: A0U92_11380. Then: Oxalosuccinate <=> 2-Oxoglutarate + CO2 (R00268, EC 1.1.1.42). Catalysed by isocitrate dehydrogenase: A0U92_11380. Alternatively: Isocitrate + NADP+ <=> 2-Oxoglutarate + CO2 + NADPH + H+ (R00267, EC 1.1.1.42). Catalysed by isocitrate dehydrogenase: A0U92_11380. Alternatively: Isocitrate + NAD+ <=> 2-Oxoglutarate + CO2 + NADH + H+ (R00709, EC 1.1.1.41). Catalysed by isocitrate dehydrogenase (NAD+): A0U92_13830.

Ornithine biosynthesis, glutamate => ornithine (module M00028, complete in this genome)
(1) L-Glutamate => N-Acetyl-L-glutamate. Acetyl-CoA + L-Glutamate <=> CoA + N-Acetyl-L-glutamate (R00259, EC 2.3.1.1). Catalysed by glutamate N-acetyltransferase / amino-acid N-acetyltransferase: A0U92_04940.
(2) N-Acetyl-L-glutamate => N-Acetyl-L-glutamate 5-phosphate. ATP + N-Acetyl-L-glutamate <=> ADP + N-Acetyl-L-glutamate 5-phosphate (R02649, EC 2.7.2.8). Catalysed by acetylglutamate kinase: A0U92_12105.
(3) N-Acetyl-L-glutamate 5-phosphate => N-Acetyl-L-glutamate 5-semialdehyde. N-Acetyl-L-glutamate 5-semialdehyde + Orthophosphate + NADP+ <=> N-Acetyl-L-glutamate 5-phosphate + NADPH + H+ (R03443, EC 1.2.1.38). Catalysed by N-acetyl-gamma-glutamyl-phosphate reductase: A0U92_08065.
(4) N-Acetyl-L-glutamate 5-semialdehyde => N-Acetylornithine. N-Acetylornithine + 2-Oxoglutarate <=> N-Acetyl-L-glutamate 5-semialdehyde + L-Glutamate (R02283, EC 2.6.1.11). Catalysed by acetylornithine/N-succinyldiaminopimelate aminotransferase: A0U92_16220.
(5) N-Acetylornithine => L-Ornithine. N-Acetylornithine + H2O <=> Acetate + L-Ornithine (R00669, EC 3.5.1.16). Catalysed by acetylornithine deacetylase: A0U92_11445, A0U92_13670. Alternatively: N-Acetylornithine + L-Glutamate <=> L-Ornithine + N-Acetyl-L-glutamate (R02282, EC 2.3.1.35). Catalysed by glutamate N-acetyltransferase / amino-acid N-acetyltransferase: A0U92_04940.

Leucine biosynthesis, 2-oxoisovalerate => 2-oxoisocaproate (module M00432, complete in this genome)
(1) 3-Methyl-2-oxobutanoic acid + Acetyl-CoA => alpha-Isopropylmalate. alpha-Isopropylmalate + CoA <=> Acetyl-CoA + 3-Methyl-2-oxobutanoic acid + H2O (R01213, EC 2.3.3.13). Catalysed by 2-isopropylmalate synthase: A0U92_01340.
(2) alpha-Isopropylmalate => (2R,3S)-3-Isopropylmalate. alpha-Isopropylmalate <=> 2-Isopropylmaleate + H2O (R03968, EC 4.2.1.33). Catalysed by 3-isopropylmalate/(R)-2-methylmalate dehydratase large subunit: A0U92_01840; 3-isopropylmalate/(R)-2-methylmalate dehydratase small subunit: A0U92_01835. Then: (2R,3S)-3-Isopropylmalate <=> 2-Isopropylmaleate + H2O (R04001, EC 4.2.1.33). Catalysed by 3-isopropylmalate/(R)-2-methylmalate dehydratase large subunit: A0U92_01840; 3-isopropylmalate/(R)-2-methylmalate dehydratase small subunit: A0U92_01835.
(3) (2R,3S)-3-Isopropylmalate => 4-Methyl-2-oxopentanoate. (2R,3S)-3-Isopropylmalate + NAD+ <=> (2S)-2-Isopropyl-3-oxosuccinate + NADH + H+ (R04426, EC 1.1.1.85). Catalysed by 3-isopropylmalate dehydrogenase: A0U92_01960. Then: 4-Methyl-2-oxopentanoate + CO2 <=> (2S)-2-Isopropyl-3-oxosuccinate (R01652). Non-enzymatic.

Isoleucine biosynthesis, pyruvate => 2-oxobutanoate (module M00535, partly present)
(1) Pyruvate => (R)-2-Methylmalate. Reaction R07399. No gene is listed for this step.
(2) (R)-2-Methylmalate => 2-Methylmaleate. (R)-2-Methylmalate <=> 2-Methylmaleate + H2O (R03896, EC 4.2.1.35). Catalysed by 3-isopropylmalate/(R)-2-methylmalate dehydratase large subunit: A0U92_01840; 3-isopropylmalate/(R)-2-methylmalate dehydratase small subunit: A0U92_01835.
(3) 2-Methylmaleate => D-erythro-3-Methylmalate. 2-Methylmaleate + H2O <=> D-erythro-3-Methylmalate (R03898, EC 4.2.1.35). Catalysed by 3-isopropylmalate/(R)-2-methylmalate dehydratase large subunit: A0U92_01840; 3-isopropylmalate/(R)-2-methylmalate dehydratase small subunit: A0U92_01835.
(4) D-erythro-3-Methylmalate => 2-Oxobutanoate. 2-Oxobutanoate + CO2 + NADH + H+ <=> D-erythro-3-Methylmalate + NAD+ (R00994, EC 1.1.1.85). Catalysed by 3-isopropylmalate dehydrogenase: A0U92_01960.

Further reactions
* L-Aspartate => 4-Phospho-L-aspartate. ATP + L-Aspartate <=> ADP + 4-Phospho-L-aspartate (R00480, EC 2.7.2.4). Catalysed by aspartate kinase: A0U92_05280.
* 4-Phospho-L-aspartate => L-Aspartate 4-semialdehyde. L-Aspartate 4-semialdehyde + Orthophosphate + NADP+ <=> 4-Phospho-L-aspartate + NADPH + H+ (R02291, EC 1.2.1.11). Catalysed by aspartate-semialdehyde dehydrogenase: A0U92_13405.
* Links 2-Oxoglutarate + L-Phenylalanine and L-Glutamate + Phenylpyruvate. L-Phenylalanine + 2-Oxoglutarate <=> Phenylpyruvate + L-Glutamate (R00694, EC 2.6.1.1). Catalysed by aspartate aminotransferase: A0U92_09745, A0U92_09750.
* Links 2-Oxoglutarate + L-Tyrosine and L-Glutamate + 3-(4-Hydroxyphenyl)pyruvate. L-Tyrosine + 2-Oxoglutarate <=> 3-(4-Hydroxyphenyl)pyruvate + L-Glutamate (R00734, EC 2.6.1.1). Catalysed by aspartate aminotransferase: A0U92_09745, A0U92_09750.
* 2-Oxoglutarate => Succinyl-CoA. 2-Oxoglutarate + CoA + NAD+ <=> Succinyl-CoA + CO2 + NADH + H+ (R08549, EC 1.2.1.105). Catalysed by dihydrolipoyl dehydrogenase: A0U92_01325, A0U92_07035; 2-oxoglutarate dehydrogenase E2 component (dihydrolipoamide succinyltransferase): A0U92_01320.
* 2-Oxoadipate => Glutaryl-CoA. 2-Oxoadipate + CoA + NAD+ <=> Glutaryl-CoA + CO2 + NADH + H+ (R01933, EC 1.2.1.-). Catalysed by dihydrolipoyl dehydrogenase: A0U92_01325, A0U92_07035; 2-oxoglutarate dehydrogenase E2 component (dihydrolipoamide succinyltransferase): A0U92_01320.
* Pyruvate => Acetyl-CoA. Pyruvate + CoA + NAD+ <=> Acetyl-CoA + CO2 + NADH + H+ (R00209, EC 1.2.1.104). Catalysed by pyruvate dehydrogenase E1 component subunit alpha: A0U92_07020; pyruvate dehydrogenase E1 component subunit beta: A0U92_07025; dihydrolipoyl dehydrogenase: A0U92_01325, A0U92_07035; pyruvate dehydrogenase E2 component (dihydrolipoyllysine-residue acetyltransferase): A0U92_00060, A0U92_07030.
* 3-Methyl-2-oxobutanoic acid => 2-Methylpropanoyl-CoA. 3-Methyl-2-oxobutanoic acid + CoA + NAD+ <=> 2-Methylpropanoyl-CoA + CO2 + NADH + H+ (R01210, EC 1.2.1.25). Catalysed by dihydrolipoyl dehydrogenase: A0U92_01325, A0U92_07035.
* 2-Oxobutanoate <=> (S)-2-Aminobutanoate. (S)-2-Aminobutanoate + 2-Oxoglutarate <=> 2-Oxobutanoate + L-Glutamate (R10991, EC 2.6.1.42). Catalysed by branched-chain amino acid aminotransferase: A0U92_08540.
* (S)-3-Methyl-2-oxopentanoic acid => (S)-2-Methylbutanoyl-CoA. (S)-3-Methyl-2-oxopentanoic acid + CoA + NAD+ <=> (S)-2-Methylbutanoyl-CoA + CO2 + NADH + H+ (R03171, EC 1.2.1.25). Catalysed by dihydrolipoyl dehydrogenase: A0U92_01325, A0U92_07035.
* Oxaloacetate <=> L-Aspartate. L-Aspartate + 2-Oxoglutarate <=> Oxaloacetate + L-Glutamate (R00355, EC 2.6.1.1). Catalysed by aspartate aminotransferase: A0U92_09745, A0U92_09750.
* alpha-Isopropylmalate => (2R,3S)-3-Isopropylmalate. (2R,3S)-3-Isopropylmalate <=> alpha-Isopropylmalate (R10170, EC 4.2.1.33). Catalysed by 3-isopropylmalate/(R)-2-methylmalate dehydratase large subunit: A0U92_01840; 3-isopropylmalate/(R)-2-methylmalate dehydratase small subunit: A0U92_01835.
* (2R,3S)-3-Isopropylmalate => 4-Methyl-2-oxopentanoate. (2R,3S)-3-Isopropylmalate + NAD+ <=> 4-Methyl-2-oxopentanoate + CO2 + NADH + H+ (R10052, EC 1.1.1.85). Catalysed by 3-isopropylmalate dehydrogenase: A0U92_01960.
* 4-Methyl-2-oxopentanoate <=> L-Leucine. L-Leucine + 2-Oxoglutarate <=> 4-Methyl-2-oxopentanoate + L-Glutamate (R01090, EC 2.6.1.42). Catalysed by branched-chain amino acid aminotransferase: A0U92_08540.
* 4-Methyl-2-oxopentanoate => 3-Methylbutanoyl-CoA. 4-Methyl-2-oxopentanoate + CoA + NAD+ <=> 3-Methylbutanoyl-CoA + CO2 + NADH + H+ (R01651, EC 1.2.1.25). Catalysed by dihydrolipoyl dehydrogenase: A0U92_01325, A0U92_07035.
* 2-(2'-Methylthio)ethylmalic acid <=> 3-(2'-Methylthio)ethylmalic acid (R08620, EC 4.2.1.170). Catalysed by 3-isopropylmalate/(R)-2-methylmalate dehydratase large subunit: A0U92_01840.
* Links 2-Oxo-5-methylthiopentanoic acid and Homomethionine. 2-Oxo-5-methylthiopentanoic acid + L-Amino acid <=> Homomethionine + 2-Oxo acid (R08622, EC 2.6.1.-). Catalysed by branched-chain amino acid aminotransferase: A0U92_08540.
* 2-(3'-Methylthio)propylmalic acid <=> 3-(3'-Methylthio)propylmalic acid (R08624, EC 4.2.1.170). Catalysed by 3-isopropylmalate/(R)-2-methylmalate dehydratase large subunit: A0U92_01840.
* Links 2-Oxo-6-methylthiohexanoic acid and Dihomomethionine. 2-Oxo-6-methylthiohexanoic acid + L-Amino acid <=> Dihomomethionine + 2-Oxo acid (R08626, EC 2.6.1.-). Catalysed by branched-chain amino acid aminotransferase: A0U92_08540.
* 2-(4'-Methylthio)butylmalic acid <=> 3-(4'-Methylthio)butylmalic acid (R08628, EC 4.2.1.170). Catalysed by 3-isopropylmalate/(R)-2-methylmalate dehydratase large subunit: A0U92_01840.
* 2-(5'-Methylthio)pentylmalic acid <=> 3-(5'-Methylthio)pentylmalic acid (R08634, EC 4.2.1.170). Catalysed by 3-isopropylmalate/(R)-2-methylmalate dehydratase large subunit: A0U92_01840.
* 2-(6'-Methylthio)hexylmalic acid <=> 3-(6'-Methylthio)hexylmalic acid (R08641, EC 4.2.1.170). Catalysed by 3-isopropylmalate/(R)-2-methylmalate dehydratase large subunit: A0U92_01840.
* 2-(7'-Methylthio)heptylmalic acid <=> 3-(7'-Methylthio)heptylmalic acid (R08645, EC 4.2.1.170). Catalysed by 3-isopropylmalate/(R)-2-methylmalate dehydratase large subunit: A0U92_01840.

Modules complete in this genome
* Valine/isoleucine biosynthesis, pyruvate => valine / 2-oxobutanoate => isoleucine (M00019)
* Ornithine biosynthesis, glutamate => ornithine (M00028)
* Citrate cycle, first carbon oxidation, oxaloacetate => 2-oxoglutarate (M00010)
* Leucine biosynthesis, 2-oxoisovalerate => 2-oxoisocaproate (M00432)
* Pyruvate oxidation, pyruvate => acetyl-CoA (M00307)
